cmtKEGGModel (sysbiomics/Cordyceps_militaris-GEM): Linoleic acid metabolism
Organism: an organism or community that the file does not name
7 reactions and 11 genes.

- H2O + Phosphatidylcholine <-> Linoleate + 1-Acyl-sn-glycero-3-phosphocholine in the system. phosphatidylcholine 2-acylhydrolase (EC 3.1.1.4), encoded by (CCM_00204) or (CCM_02791) or (CCM_02980) or (CCM_06520) or (CCM_08202) or (CCM_08707).
- Oxygen + Linoleate -> (8E,10R,12Z)-10-Hydroperoxy-8,12-octadecadienoate in the system. linoleate:oxygen (10R)-oxidoreductase (EC 1.13.11.62), encoded by CCM_08032.
- NADPH + Oxygen + H+ + Linoleate <-> H2O + NADP+ + 9(10)-EpOME in the system. rxn04861 (EC 1.14.13.-, 1.14.14.1), encoded by (CCM_01520) or (CCM_03402) or (CCM_04971) or (CCM_08035).
- NADPH + Oxygen + H+ + Linoleate <-> H2O + NADP+ + 12(13)-EpOME in the system. rxn04862 (EC 1.14.13.-, 1.14.14.1), encoded by (CCM_01520) or (CCM_03402) or (CCM_04971) or (CCM_08035).
- Oxygen + Linoleate -> 8(R)-HPODE in the system. linoleate:oxygen (8R)-oxidoreductase (EC 1.13.11.60), encoded by CCM_08032.
- 8(R)-HPODE -> (7S,8S)-DiHODE in the system. (8R,9Z,12Z)-8-hydroperoxyoctadeca-9,12-dienoate hydroxymutase [(7S,8S,9Z,12Z)-7,8-dihydroxyoctadeca-9,12-dienoate-forming] (EC 5.4.4.6), encoded by CCM_08032.
- 8(R)-HPODE -> 5S,8R-DiHODE in the system. (8R,9Z,12Z)-8-hydroperoxyoctadeca-9,12-dienoate hydroxymutase [(5S,8R,9Z,12Z)-5,8-dihydroxyoctadeca-9,12-dienoate-forming] (EC 5.4.4.5), encoded by CCM_08032.

Genes: CCM_00204, CCM_02791, CCM_02980, CCM_06520, CCM_08202, CCM_08707, CCM_08032, CCM_01520, CCM_03402, CCM_04971, CCM_08035